A KEGG organism pathway
Organism: Lacticaseibacillus paracasei LC2W (Prokaryotes > Bacteria > Bacilli > Lacticaseibacillus)
Projected from a reference pathway through KEGG orthologs, so not all of it need apply to this organism.

Genes:
LC2W_0667: Extracellular solute-binding protein family 3 [K02424]
LC2W_1675: RNA polymerase, sigma 70 subunit, RpoD [K03086]
rpoN (LC2W_0388): RNA polymerase sigma-54 factor [K03092]

Name of this pathway: Flagellar assembly - Lacticaseibacillus paracasei LC2W
KEGG pathway lce02040
Class: Cellular Processes > Cell motility
